Cardiolipin Biosynthesis CL(11:0/i-15:0/19:0/19:0) (SMP0187965)

Organism: Homo sapiens
Category: Metabolite Pathway / Metabolic

Summary:
Cardiolipin (CL) is an important component of the inner mitochondrial membrane where it constitutes about 20% of the total lipid composition. It is essential for the optimal function of numerous enzymes that are involved in mitochondrial energy metabolism (Wikipedia). Cardiolipin biosynthesis occurs mainly in the mitochondria, but there also exists an alternative synthesis route for CDP-diacylglycerol that takes place in the endoplasmic reticulum. This second route may supplement this pathway. All membrane-localized enzymes are coloured dark green in the image. First, dihydroxyacetone phosphate (or glycerone phosphate) from glycolysis is used by the cytosolic enzyme glycerol-3-phosphate dehydrogenase [NAD(+)] to synthesize sn-glycerol 3-phosphate. Second, the mitochondrial outer membrane enzyme glycerol-3-phosphate acyltransferase esterifies an acyl-group to the sn-1 position of sn-glycerol 3-phosphate to form 1-acyl-sn-glycerol 3-phosphate (lysophosphatidic acid or LPA). Third, the enzyme 1-acyl-sn-glycerol-3-phosphate acyltransferase converts LPA into phosphatidic acid (PA or 1,2-diacyl-sn-glycerol 3-phosphate) by esterifying an acyl-group to the sn-2 position of the glycerol backbone. PA is then transferred to the inner mitochondrial membrane to continue cardiolipin synthesis. Fourth, magnesium-dependent phosphatidate cytidylyltransferase catalyzes the conversion of PA into CDP-diacylglycerol. Fifth, CDP-diacylglycerol--glycerol-3-phosphate 3-phosphatidyltransferase synthesizes phosphatidylglycerophosphate (PGP). Sixth, phosphatidylglycerophosphatase and protein-tyrosine phosphatase dephosphorylates PGP to form phosphatidylglycerol (PG). Last, cardiolipin synthase catalyzes the synthesis of cardiolipin by transferring a phosphatidyl group from a second CDP-diacylglycerol to PG. It requires a divalent metal cation cofactor.

Proteins:
Glycerol-3-phosphate dehydrogenase [NAD(+)], cytoplasmic (GPD1, P21695); 1-Acyl-sn-glycerol-3-phosphate acyltransferase epsilon (AGPAT5, Q9NUQ2); Phosphatidate cytidylyltransferase 2 (CDS2, O95674); CDP-diacylglycerol--glycerol-3-phosphate 3-phosphatidyltransferase, mitochondrial (PGS1, Q32NB8); Phosphatidylglycerophosphatase and protein-tyrosine phosphatase 1 (PTPMT1, Q8WUK0); Cardiolipin synthase (CRLS1, Q9UJA2)

Metabolites:
CDP-DG(19:0/19:0); Cytidine monophosphate; Cytidine triphosphate; Dihydroxyacetone phosphate; Glycerol 3-phosphate; Isopentadecanoyl-CoA; NAD; NADH; PG(16:0/16:0); Undecanoyl-CoA

Reactions among these elements:
1. Dihydroxyacetone phosphate + NADH => Glycerol 3-phosphate + NAD; catalysed by Glycerol-3-phosphate dehydrogenase [NAD(+)], cytoplasmic (GPD1)

References:
PMID 16678169, PMID 21173190, PMID 22409430, PMID 16460752, PMID 24549054, PMID 7772607, PMID 14702039, PMID 17974005